Cardiolipin Biosynthesis CL(a-15:0/i-15:0/17:0/18:0) (PW535216)

Organism: Mus musculus
Category: Metabolic
Propagated by homology from PW411167

Reactions among these elements
1. Dihydroxyacetone phosphate + NADH => Glycerol 3-phosphate + NAD; enzyme: Glycerol-3-phosphate dehydrogenase [NAD(+)], cytoplasmic (Gpd1)

Proteins
Glycerol-3-phosphate dehydrogenase [NAD(+)], cytoplasmic (Gpd1, P13707); Glycerol-3-phosphate dehydrogenase [NAD(+)], cytoplasmic (Gpd1, Q5DTS5); 1-Acyl-sn-glycerol-3-phosphate acyltransferase epsilon (Agpat5, Q9D1E8); 1-acyl-sn-glycerol-3-phosphate acyltransferase epsilon (Agpat5, Q8CGN6); Phosphatidate cytidylyltransferase 2 (Cds2, Q99L43); Phosphatidate cytidylyltransferase 2 (Cds2, Q6NSU1); CDP-diacylglycerol--glycerol-3-phosphate 3-phosphatidyltransferase, mitochondrial (Pgs1, Q8BHF7); CDP-diacylglycerol--glycerol-3-phosphate 3-phosphatidyltransferase, mitochondrial (Pgs1, Q8R4R7); Phosphatidylglycerophosphatase and protein-tyrosine phosphatase 1 (Ptpmt1, Q66GT5); Phosphatidylglycerophosphatase and protein-tyrosine phosphatase 1 (Ptpmt1, Q9D622); Glycerol-3-phosphate acyltransferase; Cardiolipin synthase

Genes in the diagram
Gpam, Crls1

Metabolites
Anteisopentadecanoyl-CoA; CDP-DG(a-15:0/i-15:0); Coenzyme A; Cytidine monophosphate; Cytidine triphosphate; Dihydroxyacetone phosphate; Glycerol 3-phosphate; Hydrogen Ion; Isopentadecanoyl-CoA; NAD; NADH; PG(16:0/16:0); Phosphate; Pyrophosphate; Water

Summary
Cardiolipin (CL) is an important component of the inner mitochondrial membrane where it constitutes about 20% of the total lipid composition. It is essential for the optimal function of numerous enzymes that are involved in mitochondrial energy metabolism (Wikipedia). Cardiolipin biosynthesis occurs mainly in the mitochondria, but there also exists an alternative synthesis route for CDP-diacylglycerol that takes place in the endoplasmic reticulum. This second route may supplement this pathway. All membrane-localized enzymes are coloured dark green in the image. First, dihydroxyacetone phosphate (or glycerone phosphate) from glycolysis is used by the cytosolic enzyme glycerol-3-phosphate dehydrogenase [NAD(+)] to synthesize sn-glycerol 3-phosphate. Second, the mitochondrial outer membrane enzyme glycerol-3-phosphate acyltransferase esterifies an acyl-group to the sn-1 position of sn-glycerol 3-phosphate to form 1-acyl-sn-glycerol 3-phosphate (lysophosphatidic acid or LPA). Third, the enzyme 1-acyl-sn-glycerol-3-phosphate acyltransferase converts LPA into phosphatidic acid (PA or 1,2-diacyl-sn-glycerol 3-phosphate) by esterifying an acyl-group to the sn-2 position of the glycerol backbone. PA is then transferred to the inner mitochondrial membrane to continue cardiolipin synthesis. Fourth, magnesium-dependent phosphatidate cytidylyltransferase catalyzes the conversion of PA into CDP-diacylglycerol. Fifth, CDP-diacylglycerol--glycerol-3-phosphate 3-phosphatidyltransferase synthesizes phosphatidylglycerophosphate (PGP). Sixth, phosphatidylglycerophosphatase and protein-tyrosine phosphatase dephosphorylates PGP to form phosphatidylglycerol (PG). Last, cardiolipin synthase catalyzes the synthesis of cardiolipin by transferring a phosphatidyl group from a second CDP-diacylglycerol to PG. It requires a divalent metal cation cofactor.